Cardiolipin Biosynthesis CL(10:0/10:0/a-13:0/a-17:0) (SMP0175599, PW177291)

Organism: Homo sapiens
Category: Metabolic

Summary:
Cardiolipin (CL) is an important component of the inner mitochondrial membrane where it constitutes about 20% of the total lipid composition. It is essential for the optimal function of numerous enzymes that are involved in mitochondrial energy metabolism (Wikipedia). Cardiolipin biosynthesis occurs mainly in the mitochondria, but there also exists an alternative synthesis route for CDP-diacylglycerol that takes place in the endoplasmic reticulum. This second route may supplement this pathway. All membrane-localized enzymes are coloured dark green in the image. First, dihydroxyacetone phosphate (or glycerone phosphate) from glycolysis is used by the cytosolic enzyme glycerol-3-phosphate dehydrogenase [NAD(+)] to synthesize sn-glycerol 3-phosphate. Second, the mitochondrial outer membrane enzyme glycerol-3-phosphate acyltransferase esterifies an acyl-group to the sn-1 position of sn-glycerol 3-phosphate to form 1-acyl-sn-glycerol 3-phosphate (lysophosphatidic acid or LPA). Third, the enzyme 1-acyl-sn-glycerol-3-phosphate acyltransferase converts LPA into phosphatidic acid (PA or 1,2-diacyl-sn-glycerol 3-phosphate) by esterifying an acyl-group to the sn-2 position of the glycerol backbone. PA is then transferred to the inner mitochondrial membrane to continue cardiolipin synthesis. Fourth, magnesium-dependent phosphatidate cytidylyltransferase catalyzes the conversion of PA into CDP-diacylglycerol. Fifth, CDP-diacylglycerol--glycerol-3-phosphate 3-phosphatidyltransferase synthesizes phosphatidylglycerophosphate (PGP). Sixth, phosphatidylglycerophosphatase and protein-tyrosine phosphatase dephosphorylates PGP to form phosphatidylglycerol (PG). Last, cardiolipin synthase catalyzes the synthesis of cardiolipin by transferring a phosphatidyl group from a second CDP-diacylglycerol to PG. It requires a divalent metal cation cofactor.

Reactions among these elements:
1. Dihydroxyacetone phosphate + NADH => Glycerol 3-phosphate + NAD; catalysed by Glycerol-3-phosphate dehydrogenase [NAD(+)], cytoplasmic (GPD1)
2. Decanoyl-CoA + Glycerol 3-phosphate => Coenzyme A + LysoPA(10:0/0:0); catalysed by Glycerol-3-phosphate acyltransferase (GPAM), glycerol-3-phosphate acyltransferase
3. LysoPA(10:0/0:0) + Decanoyl-CoA => Coenzyme A + PA(10:0/10:0); catalysed by 1-Acyl-sn-glycerol-3-phosphate acyltransferase epsilon

Proteins:
Glycerol-3-phosphate dehydrogenase [NAD(+)], cytoplasmic (GPD1, P21695); 1-Acyl-sn-glycerol-3-phosphate acyltransferase epsilon (AGPAT5, Q9NUQ2); Phosphatidate cytidylyltransferase 2 (CDS2, O95674); CDP-diacylglycerol--glycerol-3-phosphate 3-phosphatidyltransferase, mitochondrial (PGS1, Q32NB8); Phosphatidylglycerophosphatase and protein-tyrosine phosphatase 1 (PTPMT1, Q8WUK0); Cardiolipin synthase (CRLS1, Q9UJA2); Glycerol-3-phosphate acyltransferase

Genes in the diagram:
GPAM

Metabolites:
CDP-DG(10:0/10:0); CDP-DG(a-13:0/a-17:0); Coenzyme A; Cytidine monophosphate; Cytidine triphosphate; Decanoyl-CoA; Dihydroxyacetone phosphate; Glycerol 3-phosphate; Hydrogen Ion; LysoPA(10:0/0:0); NAD; NADH; PA(10:0/10:0); PG(16:0/16:0); PGP(10:0/10:0); Phosphate; Pyrophosphate; Water

References:
PMID 16678169, PMID 21173190, PMID 22409430, PMID 18238778, PMID 16460752, PMID 24549054, PMID 7772607, PMID 14702039, PMID 17974005